One subsystem of AGORA2 Enterococcus faecium Com12, a genome-scale metabolic model of Enterococcus faecium Com12, version 2.01: 26 reactions and 40 genes.

1. 5-dehydro-D-gluconate reductase, EC 1.1.1.69
   5-Dehydro-D-gluconate + proton + Nicotinamide adenine dinucleotide phosphate - reduced ⇌ D-gluconate + Nicotinamide adenine dinucleotide phosphate  (cytosol)
   Genes: WP_002320630.1
   MetaNetX MNXR7181

2. gluconokinase, EC 2.7.1.12
   ATP + D-gluconate → 6-Phospho-D-gluconate + ADP + proton  (cytosol)
   Genes: EFVG_RS15770 or EFVG_RS15770
   Rhea 19436; KEGG R01737; MetaNetX MNXR100390

3. Phosphogluconate Dehydrogenase, EC 1.1.1.351, 1.1.1.44
   6-Phospho-D-gluconate + Nicotinamide adenine dinucleotide phosphate → Carbon dioxide + Nicotinamide adenine dinucleotide phosphate - reduced + D-ribulose 5-phosphate(2-)  (cytosol)
   Genes: 565662.4.1910_18.peg
   Rhea 10119; KEGG R01528; MetaNetX MNXR100389

4. Ribulose 5-Phosphate 3-Epimerase, EC 5.1.3.1
   D-ribulose 5-phosphate(2-) ⇌ D-xylulose 5-phosphate(2-)  (cytosol)
   Genes: (WP_002310420.1 or EFVG_RS16245 or EFVG_RS13840) or (EFVG_RS14790 or WP_002292883.1)
   KEGG R01529; MetaNetX MNXR104083

5. D-xylulose-5-phosphate:thiamin diphosphate glycolaldehydetransferase
   proton + Thiamine diphosphate + D-xylulose 5-phosphate(2-) ⇌ alpha,beta-Dihydroxyethyl-ThDP + Glyceraldehyde 3-phosphate  (cytosol)
   Genes: WP_002309181.1

6. 2-Deoxy-D-ribose-5-phosphate acetaldehyde-lyase, EC 4.1.2.4
   2-deoxy-D-ribose 5-phosphate(2-) ⇌ Acetaldehyde + Glyceraldehyde 3-phosphate  (cytosol)
   Genes: EFVG_RS11110
   MetaNetX MNXR50871

7. 2-dehydro-3-deoxy-D-gluconate-6-phosphate, EC 4.1.2.14
   2-Dehydro-3-deoxy-D-gluconate 6-phosphate ⇌ Glyceraldehyde 3-phosphate + Pyruvate  (cytosol)
   Genes: 565662.4.1504_1.peg
   MetaNetX MNXR55318

8. Transketolase, EC 2.2.1.1
   alpha-D-Ribose 5-phosphate + D-xylulose 5-phosphate(2-) ⇌ Glyceraldehyde 3-phosphate + Sedoheptulose 7-phosphate  (cytosol)
   Genes: 565662.4.523_42.peg
   MetaNetX MNXR104868

9. Transketolase, EC 2.2.1.1
   D-Erythrose 4-phosphate + D-xylulose 5-phosphate(2-) ⇌ D-Fructose 6-phosphate + Glyceraldehyde 3-phosphate  (cytosol)
   Genes: 565662.4.523_42.peg
   KEGG R01830; MetaNetX MNXR104869

10. ATPSedoheptulose 7-phosphate 1-phosphotransferase, EC 2.7.1.11
   ATP + Sedoheptulose 7-phosphate → ADP + proton + Sedoheptulose 1,7-bisphosphate  (cytosol)
   Genes: (WP_002310395.1 or EFVG_RS14315) or (EFVG_RS12990 or EFVG_RS05440 or EFVG_RS12060)
   MetaNetX MNXR4174

11. Sedoheptulose 1,7-bisphosphate D-glyceraldehyde-3-phosphate-lyase, EC 4.1.2.13
   Sedoheptulose 1,7-bisphosphate ⇌ Dihydroxyacetone phosphate + D-Erythrose 4-phosphate  (cytosol)
   Genes: EFVG_RS12480 or EFVG_RS15345
   MetaNetX MNXR2186

12. D-Xylulose 5-phosphate D-glyceraldehyde-3-phosphate-lyase, EC 4.1.2.22
   hydrogenphosphate + D-xylulose 5-phosphate(2-) → Acetyl phosphate + Glyceraldehyde 3-phosphate + Water  (cytosol)
   Genes: EFVG_RS07695 or WP_002316346.1
   MetaNetX MNXR79509

13. Ribose-5-Phosphate Isomerase, EC 5.3.1.6
   alpha-D-Ribose 5-phosphate ⇌ D-ribulose 5-phosphate(2-)  (cytosol)
   Genes: 565662.4.1328_39.peg
   MetaNetX MNXR104084

14. Deoxyribokinase, EC 2.7.1.15
   ATP + 2-deoxy-D-ribose → 2-deoxy-D-ribose 5-phosphate(2-) + ADP + proton  (cytosol)
   Genes: WP_002310777.1 or EFVG_RS12930
   Rhea 30874; KEGG R02750; MetaNetX MNXR97781

15. 2-Deoxy-D-Ribose 1-Phosphate 1, 5-Phosphomutase Ec:5.4.2.7
   2-Deoxy-D-ribose 1-phosphate ⇌ 2-deoxy-D-ribose 5-phosphate(2-)  (cytosol)
   Genes: WP_002309846.1 or EFVG_RS11140
   MetaNetX MNXR4396

16. beta-D-Glucose-6-phosphateNADP+ 1-oxoreductase, EC 1.1.1.49
   beta-D-glucose 6-phosphate + Nicotinamide adenine dinucleotide phosphate ⇌ 6-phospho-D-glucono-1,5-lactone + proton + Nicotinamide adenine dinucleotide phosphate - reduced  (cytosol)
   Genes: 565662.4.2039_46.peg
   MetaNetX MNXR2456

17. 6-Phosphogluconolactonase, EC 3.1.1.31
   6-phospho-D-glucono-1,5-lactone + Water → 6-Phospho-D-gluconate + proton  (cytosol)
   Genes: 565662.4.1766_32.peg
   Rhea 12559; KEGG R02035; MetaNetX MNXR102539

18. glucose 6-phosphate dehydrogenase
   D-Glucose 6-phosphate + Nicotinamide adenine dinucleotide phosphate → 6-phospho-D-glucono-1,5-lactone + proton + Nicotinamide adenine dinucleotide phosphate - reduced  (cytosol)
   Genes: 565662.4.2039_46.peg

19. beta-D-Glucose:NAD+ 1-oxoreductase, EC 1.1.1.47
   beta D-glucose + Nicotinamide adenine dinucleotide ⇌ Gluconolactone + proton + Nicotinamide adenine dinucleotide - reduced  (cytosol)
   Genes: 565662.4.165_16.peg or 565662.4.343_16.peg
   MetaNetX MNXR14840

20. beta-D-Glucose:NADP+ 1-oxoreductase, EC 1.1.1.47
   beta D-glucose + Nicotinamide adenine dinucleotide phosphate ⇌ Gluconolactone + proton + Nicotinamide adenine dinucleotide phosphate - reduced  (cytosol)
   Genes: 565662.4.165_16.peg or 565662.4.343_16.peg
   MetaNetX MNXR6068

21. ATP:Sedoheptulose 1-Phosphotransferase, EC 2.7.1.3
   Sedoheptulose + ATP ⇌ Sedoheptulose 1-phosphate + ADP + proton  (cytosol)
   Genes: EFVG_RS11090
   KEGG R03819

22. Phosphopentomutase, EC 5.4.2.-, 5.4.2.2, 5.4.2.7
   alpha-D-Ribose 1-phosphate ⇌ alpha-D-Ribose 5-phosphate  (cytosol)
   Genes: (EFVG_RS11140 or WP_002309846.1) or (EFVG_RS05500 or EFVG_RS15430 or WP_002310736.1 or EFVG_RS12750)
   MetaNetX MNXR103115

23. Phosphoribosylpyrophosphate Synthetase, EC 2.7.6.1
   ATP + alpha-D-Ribose 5-phosphate ⇌ AMP + proton + 5-Phospho-alpha-D-ribose 1-diphosphate  (cytosol)
   Genes: EFVG_RS05090 or EFVG_RS16160 or WP_002308208.1 or E6A31_RS12625
   MetaNetX MNXR103215

24. Ribokinase, EC 2.7.1.15
   ATP + D-ribose → ADP + proton + alpha-D-Ribose 5-phosphate  (cytosol)
   Genes: WP_002310777.1 or EFVG_RS12930
   MetaNetX MNXR103431

25. D-Ribulokinase, EC 2.7.1.47
   ATP + D-ribulose → ADP + proton + D-ribulose 5-phosphate(2-)  (cytosol)
   Genes: EFVG_RS13595

26. L-ribulokinase (L-ribulose), EC 2.7.1.16
   ATP + L-Ribulose → ADP + proton + L-Ribulose 5-phosphate  (cytosol)
   Genes: EFVG_RS13595
   MetaNetX MNXR5448

Genes: WP_002320630.1, WP_002310777.1, EFVG_RS12930, EFVG_RS11110, 565662.4.1504_1.peg, EFVG_RS12480, EFVG_RS15345, 565662.4.2039_46.peg, 565662.4.1910_18.peg, EFVG_RS15770, 565662.4.165_16.peg, 565662.4.343_16.peg, EFVG_RS11090, WP_002310395.1, EFVG_RS14315, EFVG_RS12990, EFVG_RS05440, EFVG_RS12060, 565662.4.1766_32.peg, EFVG_RS11140, WP_002309846.1, EFVG_RS05500, EFVG_RS15430, WP_002310736.1, EFVG_RS12750, EFVG_RS05090, EFVG_RS16160, WP_002308208.1, E6A31_RS12625, EFVG_RS13595, WP_002310420.1, EFVG_RS16245, EFVG_RS13840, EFVG_RS14790, WP_002292883.1, 565662.4.1328_39.peg, WP_002309181.1, 565662.4.523_42.peg, EFVG_RS07695, WP_002316346.1

Subsystem: Pentose phosphate pathway